A KEGG organism pathway
Organism: Trichoderma asperellum (Eukaryotes > Fungi > Ascomycetes > Sordariomycetes) (part 1 of 3)
Genes are placed on KEGG's reference pathway by orthology. The organism may not use every step.

[Reaction sequence 1]
Step 1: trans,trans-Farnesyl diphosphate <=> Presqualene diphosphate. 2 trans,trans-Farnesyl diphosphate <=> Diphosphate + Presqualene diphosphate (R00702, EC 2.5.1.21). Catalysed by farnesyl-diphosphate farnesyltransferase: ERG6_2 (36608598).
Step 2: Presqualene diphosphate <=> Squalene. Presqualene diphosphate + NADPH + H+ <=> Diphosphate + Squalene + NADP+ (R02872, EC 2.5.1.21). Catalysed by farnesyl-diphosphate farnesyltransferase: ERG6_2.
Step 3: Squalene <=> (S)-2,3-Epoxysqualene. Squalene + Oxygen + [Reduced NADPH---hemoprotein reductase] <=> (S)-2,3-Epoxysqualene + [Oxidized NADPH---hemoprotein reductase] + H2O (R02874, EC 1.14.14.17). Catalysed by squalene monooxygenase: TrAFT101_000543 (36615772).
Step 4: (S)-2,3-Epoxysqualene <=> Lanosterol (R03199, EC 5.4.99.7). Catalysed by lanosterol synthase: TrAFT101_008393 (36612083).
Step 5: Lanosterol <=> 4,4-Dimethyl-5alpha-cholesta-8,14,24-trien-3beta-ol. Lanosterol + 3 [Reduced NADPH---hemoprotein reductase] + 3 Oxygen <=> 4,4-Dimethyl-5alpha-cholesta-8,14,24-trien-3beta-ol + Formate + 3 [Oxidized NADPH---hemoprotein reductase] + 4 H2O (R05640, EC 1.14.14.154). Catalysed by sterol 14alpha-demethylase: CYP51 (36610304).
Step 6: 4,4-Dimethyl-5alpha-cholesta-8,14,24-trien-3beta-ol <=> 14-Demethyllanosterol. 14-Demethyllanosterol + NADP+ <=> 4,4-Dimethyl-5alpha-cholesta-8,14,24-trien-3beta-ol + NADPH + H+ (R05639, EC 1.3.1.70). Catalysed by Delta14-sterol reductase: DELTA(14)STEROL (36607152), TrAFT101_004462 (36618792).
Step 7: 14-Demethyllanosterol <=> 4alpha-Methylzymosterol-4-carboxylate. 14-Demethyllanosterol + 6 Ferrocytochrome b5 + 3 Oxygen + 6 H+ <=> 4alpha-Methylzymosterol-4-carboxylate + 6 Ferricytochrome b5 + 4 H2O (R07509, EC 1.14.18.9). Catalysed by methylsterol monooxygenase: TrAFT101_001105 (36613259).
Step 8: 4alpha-Methylzymosterol-4-carboxylate <=> 3-Keto-4-methylzymosterol. 4alpha-Methylzymosterol-4-carboxylate + NADP+ <=> 3-Keto-4-methylzymosterol + NADPH + H+ + CO2 (R07494, EC 1.1.1.170). Catalysed by sterol-4alpha-carboxylate 3-dehydrogenase (decarboxylating): TrAFT101_005640 (36611918), TrAFT101_007165 (36619418).
Step 9: 3-Keto-4-methylzymosterol <=> 4alpha-Methylzymosterol. 3-Keto-4-methylzymosterol + NADPH + H+ <=> 4alpha-Methylzymosterol + NADP+ (R07495, EC 1.1.1.270). Catalysed by 3-keto steroid reductase: TrAFT101_007732 (36614338).
Step 10: 4alpha-Methylzymosterol <=> 4alpha-Carboxy-5alpha-cholesta-8,24-dien-3beta-ol. 4alpha-Methylzymosterol + 6 Ferrocytochrome b5 + 3 Oxygen + 6 H+ <=> 4alpha-Carboxy-5alpha-cholesta-8,24-dien-3beta-ol + 6 Ferricytochrome b5 + 4 H2O (R12403, EC 1.14.18.9). Catalysed by methylsterol monooxygenase: TrAFT101_001105.
Step 11: 4alpha-Carboxy-5alpha-cholesta-8,24-dien-3beta-ol <=> Zymosterone. 4alpha-Carboxy-5alpha-cholesta-8,24-dien-3beta-ol + NADP+ <=> Zymosterone + NADPH + H+ + CO2 (R12404, EC 1.1.1.170). Catalysed by sterol-4alpha-carboxylate 3-dehydrogenase (decarboxylating): TrAFT101_005640, TrAFT101_007165.
Step 12: Zymosterone <=> Zymosterol. Zymosterone + NADPH + H+ <=> Zymosterol + NADP+ (R12405, EC 1.1.1.270). Catalysed by 3-keto steroid reductase: TrAFT101_007732.
Step 13: Zymosterol <=> Fecosterol. S-Adenosyl-L-methionine + Zymosterol <=> S-Adenosyl-L-homocysteine + Fecosterol (R04427, EC 2.1.1.41). Catalysed by sterol 24-C-methyltransferase: ERG6_3 (36608857), ERG6_1 (36615740).
Step 14: Fecosterol <=> Episterol (R07497). Catalysed by C-8 sterol isomerase: ERG1 (36618004).
Step 15: Episterol <=> 5-Dehydroepisterol. Episterol + 2 Ferrocytochrome b5 + Oxygen + 2 H+ <=> 5-Dehydroepisterol + 2 Ferricytochrome b5 + 2 H2O (R07491, EC 1.14.19.20). Catalysed by Delta7-sterol 5-desaturase: TrAFT101_011449 (36609111).
Step 16: 5-Dehydroepisterol <=> Ergosta-5,7,22,24(28)-tetraen-3beta-ol. 5-Dehydroepisterol + NADPH + H+ + Oxygen <=> Ergosta-5,7,22,24(28)-tetraen-3beta-ol + NADP+ + 2 H2O (R07506, EC 1.14.19.41). Catalysed by sterol 22-desaturase: TrAFT101_001364 (36607958), TrAFT101_011828 (36618431).
Step 17: Ergosta-5,7,22,24(28)-tetraen-3beta-ol <=> Ergosterol. Ergosterol + NADP+ <=> Ergosta-5,7,22,24(28)-tetraen-3beta-ol + NADPH + H+ (R05641, EC 1.3.1.71). Catalysed by Delta24(24(1))-sterol reductase: TrAFT101_007106 (36616905), TrAFT101_009469 (90967051).
Step 18: Ergosterol => Vitamin D2. Ergosterol + hn <=> Vitamin D2 (R03677). Non-enzymatic.

[Reaction sequence 2]
Step 1: Pyruvate <=> (S)-2-Acetolactate. (S)-2-Acetolactate + CO2 <=> 2 Pyruvate (R00226, EC 2.2.1.6). Catalysed by acetolactate synthase I/II/III large subunit: ILV2_1 (36607411); acetolactate synthase I/III small subunit: ILV6 (36607976).
Step 2: (S)-2-Acetolactate <=> 3-Hydroxy-3-methyl-2-oxobutanoic acid (R05071, EC 1.1.1.86). Catalysed by ketol-acid reductoisomerase: ILV2_2 (36615062).
Step 3: 3-Hydroxy-3-methyl-2-oxobutanoic acid <=> (R)-2,3-Dihydroxy-3-methylbutanoate. (R)-2,3-Dihydroxy-3-methylbutanoate + NADP+ <=> 3-Hydroxy-3-methyl-2-oxobutanoic acid + NADPH + H+ (R04440, EC 1.1.1.86). Catalysed by ketol-acid reductoisomerase: ILV2_2.
Alternative to steps 2-3: (S)-2-Acetolactate => (R)-2,3-Dihydroxy-3-methylbutanoate. (R)-2,3-Dihydroxy-3-methylbutanoate + NADP+ <=> (S)-2-Acetolactate + NADPH + H+ (R04439, EC 1.1.1.86). Catalysed by ketol-acid reductoisomerase: ILV2_2.
Step 4: (R)-2,3-Dihydroxy-3-methylbutanoate <=> 3-Methyl-2-oxobutanoic acid. (R)-2,3-Dihydroxy-3-methylbutanoate <=> 3-Methyl-2-oxobutanoic acid + H2O (R04441, EC 4.2.1.9). Catalysed by dihydroxy-acid dehydratase: TrAFT101_011833 (36609117), TrAFT101_009234 (36609655).
Step 5: 3-Methyl-2-oxobutanoic acid <=> L-Valine. L-Valine + 2-Oxoglutarate <=> 3-Methyl-2-oxobutanoic acid + L-Glutamate (R01214, EC 2.6.1.42). Catalysed by branched-chain amino acid aminotransferase: TrAFT101_008350 (36608098), TrAFT101_006290 (36608460), TrAFT101_007810 (36612425), BAT2 (36612436).
Step 6: New starting compound: 2-Oxobutanoate <=> (S)-2-Aceto-2-hydroxybutanoate. Pyruvate + 2-Oxobutanoate <=> (S)-2-Aceto-2-hydroxybutanoate + CO2 (R08648, EC 2.2.1.6). Catalysed by acetolactate synthase I/II/III large subunit: ILV2_1; acetolactate synthase I/III small subunit: ILV6.
Step 7: (S)-2-Aceto-2-hydroxybutanoate <=> (R)-3-Hydroxy-3-methyl-2-oxopentanoate (R05069, EC 1.1.1.86). Catalysed by ketol-acid reductoisomerase: ILV2_2.
Step 8: (R)-3-Hydroxy-3-methyl-2-oxopentanoate <=> (R)-2,3-Dihydroxy-3-methylpentanoate. (R)-2,3-Dihydroxy-3-methylpentanoate + NADP+ <=> (R)-3-Hydroxy-3-methyl-2-oxopentanoate + NADPH + H+ (R05068, EC 1.1.1.86). Catalysed by ketol-acid reductoisomerase: ILV2_2.
Step 9: (R)-2,3-Dihydroxy-3-methylpentanoate <=> (S)-3-Methyl-2-oxopentanoic acid. (R)-2,3-Dihydroxy-3-methylpentanoate <=> (S)-3-Methyl-2-oxopentanoic acid + H2O (R05070, EC 4.2.1.9). Catalysed by dihydroxy-acid dehydratase: TrAFT101_011833, TrAFT101_009234.
Step 10: (S)-3-Methyl-2-oxopentanoic acid <=> L-Isoleucine. L-Isoleucine + 2-Oxoglutarate <=> (S)-3-Methyl-2-oxopentanoic acid + L-Glutamate (R02199, EC 2.6.1.42). Catalysed by branched-chain amino acid aminotransferase: TrAFT101_008350, TrAFT101_006290, TrAFT101_007810, BAT2.

[Reaction sequence 3]
Step 1: 5-Phospho-alpha-D-ribose 1-diphosphate <=> 1-(5-Phospho-D-ribosyl)-ATP. 1-(5-Phospho-D-ribosyl)-ATP + Diphosphate <=> ATP + 5-Phospho-alpha-D-ribose 1-diphosphate (R01071, EC 2.4.2.17). Catalysed by ATP phosphoribosyltransferase: HIS1 (36618552).
Step 2: 1-(5-Phospho-D-ribosyl)-ATP <=> Phosphoribosyl-AMP. 1-(5-Phospho-D-ribosyl)-ATP + H2O <=> Phosphoribosyl-AMP + Diphosphate (R04035, EC 3.6.1.31). Catalysed by phosphoribosyl-ATP pyrophosphohydrolase / phosphoribosyl-AMP cyclohydrolase / histidinol dehydrogenase: HIS3_1 (36608593).
Step 3: Phosphoribosyl-AMP <=> 5-(5-Phospho-D-ribosylaminoformimino)-1-(5-phosphoribosyl)-imidazole-4-carboxamide. Phosphoribosyl-AMP + H2O <=> 5-(5-Phospho-D-ribosylaminoformimino)-1-(5-phosphoribosyl)-imidazole-4-carboxamide (R04037, EC 3.5.4.19). Catalysed by phosphoribosyl-ATP pyrophosphohydrolase / phosphoribosyl-AMP cyclohydrolase / histidinol dehydrogenase: HIS3_1.
Step 4: 5-(5-Phospho-D-ribosylaminoformimino)-1-(5-phosphoribosyl)-imidazole-4-carboxamide <=> N-(5'-Phospho-D-1'-ribulosylformimino)-5-amino-1-(5''-phospho-D-ribosyl)-4-imidazolecarboxamide (R04640, EC 5.3.1.16). Catalysed by phosphoribosylformimino-5-aminoimidazole carboxamide ribotide isomerase: HIS7 (36615614).
Step 5: N-(5'-Phospho-D-1'-ribulosylformimino)-5-amino-1-(5''-phospho-D-ribosyl)-4-imidazolecarboxamide <=> D-erythro-1-(Imidazol-4-yl)glycerol 3-phosphate. N-(5'-Phospho-D-1'-ribulosylformimino)-5-amino-1-(5''-phospho-D-ribosyl)-4-imidazolecarboxamide + L-Glutamine <=> D-erythro-1-(Imidazol-4-yl)glycerol 3-phosphate + 1-(5'-Phosphoribosyl)-5-amino-4-imidazolecarboxamide + L-Glutamate (R04558, EC 4.3.2.10). Catalysed by imidazole glycerol-phosphate synthase: TrAFT101_006031 (36610861).
Step 6: D-erythro-1-(Imidazol-4-yl)glycerol 3-phosphate <=> 3-(Imidazol-4-yl)-2-oxopropyl phosphate. D-erythro-1-(Imidazol-4-yl)glycerol 3-phosphate <=> 3-(Imidazol-4-yl)-2-oxopropyl phosphate + H2O (R03457, EC 4.2.1.19). Catalysed by imidazoleglycerol-phosphate dehydratase: HIS3_2 (36608105).
Step 7: 3-(Imidazol-4-yl)-2-oxopropyl phosphate <=> L-Histidinol phosphate. L-Histidinol phosphate + 2-Oxoglutarate <=> 3-(Imidazol-4-yl)-2-oxopropyl phosphate + L-Glutamate (R03243, EC 2.6.1.9). Catalysed by histidinol-phosphate aminotransferase: TrAFT101_001127 (36613263).
Step 8: L-Histidinol phosphate <=> L-Histidinol. L-Histidinol phosphate + H2O <=> L-Histidinol + Orthophosphate (R03013, EC 3.1.3.15). Catalysed by histidinol-phosphatase (PHP family): TrAFT101_012057 (36616411).
Step 9: L-Histidinol <=> L-Histidinal. L-Histidinol + NAD+ <=> L-Histidinal + NADH + H+ (R03012, EC 1.1.1.23). Catalysed by phosphoribosyl-ATP pyrophosphohydrolase / phosphoribosyl-AMP cyclohydrolase / histidinol dehydrogenase: HIS3_1.
Step 10: L-Histidinal <=> L-Histidine. L-Histidinal + H2O + NAD+ <=> L-Histidine + NADH + H+ (R01163, EC 1.1.1.23). Catalysed by phosphoribosyl-ATP pyrophosphohydrolase / phosphoribosyl-AMP cyclohydrolase / histidinol dehydrogenase: HIS3_1.

[Reaction sequence 4]
Step 1: Glycine <=> 5-Aminolevulinate. Succinyl-CoA + Glycine <=> 5-Aminolevulinate + CoA + CO2 (R00830, EC 2.3.1.37). Catalysed by 5-aminolevulinate synthase: ALV1 (36613137).
Step 2: 5-Aminolevulinate <=> Porphobilinogen. 2 5-Aminolevulinate <=> Porphobilinogen + 2 H2O (R00036, EC 4.2.1.24). Catalysed by porphobilinogen synthase: HEM2 (36619368).
Step 3: Porphobilinogen <=> Hydroxymethylbilane. 4 Porphobilinogen + H2O <=> Hydroxymethylbilane + 4 Ammonia (R00084, EC 2.5.1.61). Catalysed by hydroxymethylbilane synthase: TrAFT101_006083 (36610869), TrAFT101_008312 (36618047).
Step 4: Hydroxymethylbilane <=> Uroporphyrinogen III. Hydroxymethylbilane <=> Uroporphyrinogen III + H2O (R03165, EC 4.2.1.75). Catalysed by uroporphyrinogen-III synthase: TrAFT101_003287 (36607719).
Step 5: Uroporphyrinogen III <=> Coproporphyrinogen III. Uroporphyrinogen III <=> Coproporphyrinogen III + 4 CO2 (R03197, EC 4.1.1.37). Catalysed by uroporphyrinogen decarboxylase: HEM12 (36612463).
Step 6: Coproporphyrinogen III <=> Protoporphyrinogen IX. Coproporphyrinogen III + Oxygen <=> Protoporphyrinogen IX + 2 CO2 + 2 H2O (R03220, EC 1.3.3.3). Catalysed by coproporphyrinogen III oxidase: TrAFT101_007440 (36617136).
Step 7: Protoporphyrinogen IX <=> Protoporphyrin. Protoporphyrinogen IX + 3 Oxygen <=> Protoporphyrin + 3 Hydrogen peroxide (R03222, EC 1.3.3.4). Catalysed by protoporphyrinogen/coproporphyrinogen III oxidase: TrAFT101_003455 (36610578).
Step 8: Protoporphyrin <=> Heme. Protoporphyrin + Fe2+ <=> Heme + 2 H+ (R00310, EC 4.98.1.1). Catalysed by protoporphyrin/coproporphyrin ferrochelatase: TrAFT101_001281 (36611687).

[Reaction sequence 5]
Step 1: Phosphoenolpyruvate + D-Erythrose 4-phosphate <=> 2-Dehydro-3-deoxy-D-arabino-heptonate 7-phosphate. Phosphoenolpyruvate + D-Erythrose 4-phosphate + H2O <=> 2-Dehydro-3-deoxy-D-arabino-heptonate 7-phosphate + Orthophosphate (R01826, EC 2.5.1.54). Catalysed by 3-deoxy-7-phosphoheptulonate synthase: ARO8 (36613780), AMT16 (36614621), ARO4 (36615976).
Step 2: 2-Dehydro-3-deoxy-D-arabino-heptonate 7-phosphate <=> 3-Dehydroquinate. 2-Dehydro-3-deoxy-D-arabino-heptonate 7-phosphate <=> 3-Dehydroquinate + Orthophosphate (R03083, EC 4.2.3.4). Catalysed by pentafunctional AROM polypeptide: TrAFT101_011362 (36612978).
Step 3: 3-Dehydroquinate <=> 3-Dehydroshikimate. 3-Dehydroquinate <=> 3-Dehydroshikimate + H2O (R03084, EC 4.2.1.10). Catalysed by 3-dehydroquinate dehydratase I: TrAFT101_007285 (36612212); 3-dehydroquinate dehydratase II: TrAFT101_010367 (36614577); pentafunctional AROM polypeptide: TrAFT101_011362.
Step 4: 3-Dehydroshikimate <=> Shikimate. Shikimate + NADP+ <=> 3-Dehydroshikimate + NADPH + H+ (R02413, EC 1.1.1.25). Catalysed by pentafunctional AROM polypeptide: TrAFT101_011362.
Step 5: Shikimate <=> Shikimate 3-phosphate. ATP + Shikimate <=> ADP + Shikimate 3-phosphate (R02412, EC 2.7.1.71). Catalysed by pentafunctional AROM polypeptide: TrAFT101_011362.
Step 6: Shikimate 3-phosphate <=> 5-O-(1-Carboxyvinyl)-3-phosphoshikimate. Phosphoenolpyruvate + Shikimate 3-phosphate <=> Orthophosphate + 5-O-(1-Carboxyvinyl)-3-phosphoshikimate (R03460, EC 2.5.1.19). Catalysed by pentafunctional AROM polypeptide: TrAFT101_011362.
Step 7: 5-O-(1-Carboxyvinyl)-3-phosphoshikimate <=> Chorismate. 5-O-(1-Carboxyvinyl)-3-phosphoshikimate <=> Chorismate + Orthophosphate (R01714, EC 4.2.3.5). Catalysed by chorismate synthase: ARO2 (36609586).

[Reaction sequence 6]
Step 1: Acetyl-CoA <=> Acetoacetyl-CoA. 2 Acetyl-CoA <=> CoA + Acetoacetyl-CoA (R00238, EC 2.3.1.16, 2.3.1.9). Catalysed by acetyl-CoA C-acetyltransferase: TrAFT101_000892 (36610020), ERG10 (36610855); acetyl-CoA acyltransferase 1: ACAA1A (36608257), TrAFT101_007742 (36610298), TrAFT101_002916 (36615973), TrAFT101_006741 (36616852).
Step 2: Acetoacetyl-CoA + Acetyl-CoA <=> (S)-3-Hydroxy-3-methylglutaryl-CoA. (S)-3-Hydroxy-3-methylglutaryl-CoA + CoA <=> Acetyl-CoA + H2O + Acetoacetyl-CoA (R01978, EC 2.3.3.10). Catalysed by hydroxymethylglutaryl-CoA synthase: ERG13 (36609992).
Step 3: (S)-3-Hydroxy-3-methylglutaryl-CoA <=> (R)-Mevalonate. (R)-Mevalonate + CoA + 2 NADP+ <=> (S)-3-Hydroxy-3-methylglutaryl-CoA + 2 NADPH + 2 H+ (R02082, EC 1.1.1.34). Catalysed by hydroxymethylglutaryl-CoA reductase (NADPH): TrAFT101_002173 (36611988).
Step 4: (R)-Mevalonate <=> (R)-5-Phosphomevalonate. ATP + (R)-Mevalonate <=> ADP + (R)-5-Phosphomevalonate (R02245, EC 2.7.1.36). Catalysed by mevalonate kinase: TrAFT101_008579 (36608199).
Step 5: (R)-5-Phosphomevalonate <=> (R)-5-Diphosphomevalonate. ATP + (R)-5-Phosphomevalonate <=> ADP + (R)-5-Diphosphomevalonate (R03245, EC 2.7.4.2). Catalysed by phosphomevalonate kinase: TrAFT101_000902 (36615827).
Step 6: (R)-5-Diphosphomevalonate <=> Isopentenyl diphosphate. ATP + (R)-5-Diphosphomevalonate <=> ADP + Orthophosphate + Isopentenyl diphosphate + CO2 (R01121, EC 4.1.1.33). Catalysed by diphosphomevalonate decarboxylase: TrAFT101_010859 (36613804).
Step 7: Isopentenyl diphosphate <=> Dimethylallyl diphosphate (R01123, EC 5.3.3.2). Catalysed by isopentenyl-diphosphate Delta-isomerase: IDI1 (36615832).

[Reaction sequence 7]
Step 1: Acetyl-CoA + Oxaloacetate <=> Citrate. Citrate + CoA <=> Acetyl-CoA + H2O + Oxaloacetate (R00351, EC 2.3.3.1, 2.3.3.5). Catalysed by citrate synthase: CIT1 (36612334), TrAFT101_008458 (36618909); 2-methylcitrate synthase: TrAFT101_010843 (36611077).
Step 2: Citrate <=> cis-Aconitate. Citrate <=> cis-Aconitate + H2O (R01325, EC 4.2.1.3). Catalysed by aconitate hydratase: TrAFT101_003323 (36616045).
Step 3: cis-Aconitate <=> Isocitrate. Isocitrate <=> cis-Aconitate + H2O (R01900, EC 4.2.1.3). Catalysed by aconitate hydratase: TrAFT101_003323.
Step 4: Isocitrate <=> Glyoxylate. Isocitrate <=> Succinate + Glyoxylate (R00479, EC 4.1.3.1). Catalysed by isocitrate/methylisocitrate lyase: TrAFT101_010842 (36609350), ICL1 (36611407).
Step 5: Acetyl-CoA + Glyoxylate <=> (S)-Malate. (S)-Malate + CoA <=> Acetyl-CoA + H2O + Glyoxylate (R00472, EC 2.3.3.9). Catalysed by malate synthase: ACU9 (36607656).
Step 6: (S)-Malate <=> Oxaloacetate. (S)-Malate + NAD+ <=> Oxaloacetate + NADH + H+ (R00342, EC 1.1.1.37). Catalysed by malate dehydrogenase: TrAFT101_011452 (36611045), MDH1 (36616845).

[Reaction sequence 8]
Step 1: L-Aspartate <=> 4-Phospho-L-aspartate. ATP + L-Aspartate <=> ADP + 4-Phospho-L-aspartate (R00480, EC 2.7.2.4). Catalysed by aspartate kinase: TrAFT101_009023 (36609754).
Step 2: 4-Phospho-L-aspartate <=> L-Aspartate 4-semialdehyde. L-Aspartate 4-semialdehyde + Orthophosphate + NADP+ <=> 4-Phospho-L-aspartate + NADPH + H+ (R02291, EC 1.2.1.11). Catalysed by aspartate-semialdehyde dehydrogenase: TrAFT101_002526 (36611731).
Step 3: L-Aspartate 4-semialdehyde <=> L-Homoserine. L-Homoserine + NAD+ <=> L-Aspartate 4-semialdehyde + NADH + H+ (R01773, EC 1.1.1.3). Catalysed by homoserine dehydrogenase: TrAFT101_001435 (36616062). Alternatively: L-Homoserine + NADP+ <=> L-Aspartate 4-semialdehyde + NADPH + H+ (R01775, EC 1.1.1.3). Catalysed by homoserine dehydrogenase: TrAFT101_001435.
Step 4: L-Homoserine <=> O-Phospho-L-homoserine. ATP + L-Homoserine <=> ADP + O-Phospho-L-homoserine (R01771, EC 2.7.1.39). Catalysed by homoserine kinase: TrAFT101_006106 (36608522).
Step 5: O-Phospho-L-homoserine <=> L-Threonine. O-Phospho-L-homoserine + H2O <=> L-Threonine + Orthophosphate (R01466, EC 4.2.3.1). Catalysed by threonine synthase: TrAFT101_005440 (36609190).

[Reaction sequence 9 (genes listed for only part of it)]
Step 1: Chorismate <=> Anthranilate. Chorismate + Ammonia <=> Anthranilate + Pyruvate + H2O (R00985, EC 4.1.3.27). Catalysed by anthranilate synthase component I: TrAFT101_001990 (36610723); anthranilate synthase / indole-3-glycerol phosphate synthase / phosphoribosylanthranilate isomerase: TRP1 (36610198). Alternatively: Chorismate + L-Glutamine <=> Anthranilate + Pyruvate + L-Glutamate (R00986, EC 4.1.3.27). Catalysed by anthranilate synthase component I: TrAFT101_001990; anthranilate synthase / indole-3-glycerol phosphate synthase / phosphoribosylanthranilate isomerase: TRP1.
Step 2: Anthranilate <=> N-(5-Phospho-D-ribosyl)anthranilate. Reaction R01073. No gene is listed for this step.
Step 3: N-(5-Phospho-D-ribosyl)anthranilate <=> 1-(2-Carboxyphenylamino)-1-deoxy-D-ribulose 5-phosphate (R03509, EC 5.3.1.24). Catalysed by anthranilate synthase / indole-3-glycerol phosphate synthase / phosphoribosylanthranilate isomerase: TRP1.
Step 4: 1-(2-Carboxyphenylamino)-1-deoxy-D-ribulose 5-phosphate <=> Indoleglycerol phosphate. 1-(2-Carboxyphenylamino)-1-deoxy-D-ribulose 5-phosphate <=> Indoleglycerol phosphate + CO2 + H2O (R03508, EC 4.1.1.48). Catalysed by anthranilate synthase / indole-3-glycerol phosphate synthase / phosphoribosylanthranilate isomerase: TRP1.
Step 5: Indoleglycerol phosphate <=> L-Tryptophan. L-Serine + Indoleglycerol phosphate <=> L-Tryptophan + D-Glyceraldehyde 3-phosphate + H2O (R02722, EC 4.2.1.20). Catalysed by tryptophan synthase: TRP3 (36612739).

[Reaction sequence 10]
Step 1: 3-Methyl-2-oxobutanoic acid + Acetyl-CoA <=> alpha-Isopropylmalate. alpha-Isopropylmalate + CoA <=> Acetyl-CoA + 3-Methyl-2-oxobutanoic acid + H2O (R01213, EC 2.3.3.13). Catalysed by 2-isopropylmalate synthase: TrAFT101_005858 (36613920).
Step 2: alpha-Isopropylmalate <=> (2R,3S)-3-Isopropylmalate. alpha-Isopropylmalate <=> 2-Isopropylmaleate + H2O (R03968, EC 4.2.1.33). Catalysed by 3-isopropylmalate dehydratase: TrAFT101_001223 (36615883). Then: (2R,3S)-3-Isopropylmalate <=> 2-Isopropylmaleate + H2O (R04001, EC 4.2.1.33). Catalysed by 3-isopropylmalate dehydratase: TrAFT101_001223.
Step 3: (2R,3S)-3-Isopropylmalate => 4-Methyl-2-oxopentanoate. (2R,3S)-3-Isopropylmalate + NAD+ <=> (2S)-2-Isopropyl-3-oxosuccinate + NADH + H+ (R04426, EC 1.1.1.85). Catalysed by 3-isopropylmalate dehydrogenase: LEU1 (36613116), LEU2 (36616667). Then: 4-Methyl-2-oxopentanoate + CO2 <=> (2S)-2-Isopropyl-3-oxosuccinate (R01652). Non-enzymatic.

[Reaction sequence 11]
Step 1: Chorismate <=> Prephenate (R01715, EC 5.4.99.5). Catalysed by chorismate mutase: TrAFT101_001183 (36607467).
Step 2: Prephenate <=> Phenylpyruvate. Prephenate <=> Phenylpyruvate + H2O + CO2 (R01373, EC 4.2.1.51). Catalysed by prephenate dehydratase: TrAFT101_010332 (36609496).
Step 3: Phenylpyruvate <=> L-Phenylalanine. L-Phenylalanine + 2-Oxoglutarate <=> Phenylpyruvate + L-Glutamate (R00694, EC 2.6.1.1, 2.6.1.5, 2.6.1.57, 2.6.1.9). Catalysed by histidinol-phosphate aminotransferase: TrAFT101_001127; aromatic amino acid aminotransferase I / 2-aminoadipate transaminase: TrAFT101_000440 (36607505), TrAFT101_010894 (36609378), TrAFT101_003401 (36611538); aspartate aminotransferase, cytoplasmic: TrAFT101_000910 (36607590), TrAFT101_000049 (36611230), TrAFT101_000112 (36614591); aspartate aminotransferase, mitochondrial: GOT2 (36615351); bifunctional aspartate aminotransferase and glutamate/aspartate-prephenate aminotransferase: TrAFT101_009415 (36617376).

[Reaction sequence 12]
Step 1: Dimethylallyl diphosphate + Isopentenyl diphosphate <=> Geranyl diphosphate. Dimethylallyl diphosphate + Isopentenyl diphosphate <=> Diphosphate + Geranyl diphosphate (R01658, EC 2.5.1.1). Catalysed by farnesyl diphosphate synthase: TrAFT101_008769 (36612027); geranylgeranyl diphosphate synthase, type III: TrAFT101_010786 (36611071), TrAFT101_006006 (36618192).
Step 2: Geranyl diphosphate + Isopentenyl diphosphate <=> trans,trans-Farnesyl diphosphate. Geranyl diphosphate + Isopentenyl diphosphate <=> Diphosphate + trans,trans-Farnesyl diphosphate (R02003, EC 2.5.1.10). Catalysed by farnesyl diphosphate synthase: TrAFT101_008769; geranylgeranyl diphosphate synthase, type III: TrAFT101_010786, TrAFT101_006006.
Step 3: trans,trans-Farnesyl diphosphate + Isopentenyl diphosphate <=> Geranylgeranyl diphosphate. trans,trans-Farnesyl diphosphate + Isopentenyl diphosphate <=> Diphosphate + Geranylgeranyl diphosphate (R02061, EC 2.5.1.29). Catalysed by geranylgeranyl diphosphate synthase, type III: TrAFT101_010786, TrAFT101_006006.

[Reaction sequence 13]
Step 1: L-Ornithine => N5-Hydroxy-L-ornithine. L-Ornithine + NADPH + H+ + Oxygen <=> N5-Hydroxy-L-ornithine + NADP+ + H2O (R10789, EC 1.14.13.195, 1.14.13.196). Catalysed by L-ornithine N5-monooxygenase: SID1 (36608970).
Step 2: N5-Hydroxy-L-ornithine => N5-Acetyl-N5-hydroxy-L-ornithine. N5-Hydroxy-L-ornithine + Acetyl-CoA <=> N5-Acetyl-N5-hydroxy-L-ornithine + CoA (R13749, EC 2.3.1.-). Catalysed by N5-hydroxyornithine acetyltransferase: TrAFT101_010863 (36612079).
Step 3: N5-Acetyl-N5-hydroxy-L-ornithine => Ferricrocin. 3 N5-Acetyl-N5-hydroxy-L-ornithine + 2 Glycine + L-Serine <=> Ferricrocin (R13750). Catalysed by ferricrocin synthase: TrAFT101_006548 (36608984).

[Reaction sequence 14 (genes listed for only part of it)]
Step 1: L-Glutamate <=> L-Glutamyl-tRNA(Glu). tRNA(Glu) + L-Glutamate + ATP <=> L-Glutamyl-tRNA(Glu) + Diphosphate + AMP (R05578, EC 6.1.1.17). Catalysed by glutamyl-tRNA synthetase: TrAFT101_008454 (36610781), TrAFT101_011643 (36618453).
Step 2: L-Glutamyl-tRNA(Glu) <=> (S)-4-Amino-5-oxopentanoate. Reaction R04109. No gene is listed for this step.
Step 3: (S)-4-Amino-5-oxopentanoate <=> 5-Aminolevulinate. 5-Aminolevulinate <=> (S)-4-Amino-5-oxopentanoate (R02272, EC 5.4.3.8). Catalysed by glutamate-1-semialdehyde 2,1-aminomutase: TrAFT101_007200 (36618581).
Step 4: 5-Aminolevulinate <=> Porphobilinogen. Reaction R00036 (HEM2), as in step 2 of reaction sequence 4.
Step 5: Porphobilinogen <=> Hydroxymethylbilane. Reaction R00084 (TrAFT101_006083, TrAFT101_008312), as in step 3 of reaction sequence 4.
Step 6: Hydroxymethylbilane <=> Uroporphyrinogen III. Reaction R03165 (TrAFT101_003287), as in step 4 of reaction sequence 4.
Step 7: Uroporphyrinogen III <=> Coproporphyrinogen III. Reaction R03197 (HEM12), as in step 5 of reaction sequence 4.
Step 8: Coproporphyrinogen III <=> Protoporphyrinogen IX. Reaction R03220 (TrAFT101_007440), as in step 6 of reaction sequence 4.
Step 9: Protoporphyrinogen IX <=> Protoporphyrin. Reaction R03222 (TrAFT101_003455), as in step 7 of reaction sequence 4.
Step 10: Protoporphyrin <=> Heme. Reaction R00310 (TrAFT101_001281), as in step 8 of reaction sequence 4.

[Reaction sequence 15 (genes listed for only part of it)]
Step 1: D-Ribulose 1,5-bisphosphate <=> 2-Phosphoglycolate + 3-Phospho-D-glycerate. Reaction R03140. No gene is listed for this step.
Step 2: 2-Phosphoglycolate <=> Glycolate. 2-Phosphoglycolate + H2O <=> Glycolate + Orthophosphate (R01334, EC 3.1.3.18). Catalysed by phosphoglycolate phosphatase: TrAFT101_004924 (36616630).
Step 3: Glycolate + Oxygen <=> Glyoxylate + Hydrogen peroxide (R00475, EC 1.1.3.15). Catalysed by (S)-2-hydroxy-acid oxidase: FUB8_1 (36617543).
Step 4: Hydrogen peroxide <=> Oxygen. 2 Hydrogen peroxide <=> Oxygen + 2 H2O (R00009, EC 1.11.1.6). Catalysed by catalase: TrAFT101_008716 (36608135), CTA1 (36613530), TrAFT101_009651 (36615023), TrAFT101_007872 (36615171), CAT1 (36615528), TrAFT101_006839 (36618393).
Step 5: From the product of step 3: Glyoxylate + L-Glutamate <=> 2-Oxoglutarate + Glycine. Glycine + 2-Oxoglutarate <=> Glyoxylate + L-Glutamate (R00372, EC 2.6.1.44). Catalysed by alanine-glyoxylate transaminase / serine-glyoxylate transaminase / serine-pyruvate transaminase: TrAFT101_004208 (36615584).
Alternative to step 5: Glyoxylate => Glycine. L-Alanine + Glyoxylate <=> Pyruvate + Glycine (R00369, EC 2.6.1.44). Catalysed by alanine-glyoxylate transaminase / serine-glyoxylate transaminase / serine-pyruvate transaminase: TrAFT101_004208.
Step 6: Glycine <=> L-Serine. 5,10-Methylenetetrahydrofolate + Glycine + H2O <=> Tetrahydrofolate + L-Serine (R00945, EC 2.1.2.1). Catalysed by glycine hydroxymethyltransferase: CBS2 (36615897), TrAFT101_002963 (36618863).
Step 7: L-Serine + Glyoxylate <=> Hydroxypyruvate + Glycine (R00588, EC 2.6.1.45). Catalysed by alanine-glyoxylate transaminase / serine-glyoxylate transaminase / serine-pyruvate transaminase: TrAFT101_004208.
Step 8: Hydroxypyruvate <=> D-Glycerate. D-Glycerate + NAD+ <=> Hydroxypyruvate + NADH + H+ (R01388, EC 1.1.1.26). Catalysed by glyoxylate reductase: TrAFT101_010477 (36609487), TrAFT101_011390 (90967280).
Step 9: D-Glycerate <=> 3-Phospho-D-glycerate. ATP + D-Glycerate <=> ADP + 3-Phospho-D-glycerate (R01514, EC 2.7.1.31). Catalysed by D-glycerate 3-kinase: TrAFT101_001149 (36607423).
Step 10: From the product of step 7: Glycine <=> Ammonia. Glycine + Tetrahydrofolate + NAD+ <=> 5,10-Methylenetetrahydrofolate + Ammonia + CO2 + NADH + H+ (R01221, EC 1.4.1.27). Catalysed by glycine cleavage system P protein (glycine dehydrogenase): TrAFT101_009865 (36608306); dihydrolipoyl dehydrogenase: DLD1 (36614535); glycine cleavage system T protein (aminomethyltransferase): TrAFT101_007247 (36617177); glycine cleavage system H protein: TrAFT101_008313 (36608186).

[Reaction sequence 16 (genes listed for only part of it)]
Step 1: L-Glutamyl-tRNA(Glu) <=> (S)-4-Amino-5-oxopentanoate. Reaction R04109. No gene is listed for this step.
Step 2: (S)-4-Amino-5-oxopentanoate <=> 5-Aminolevulinate. Reaction R02272 (TrAFT101_007200), as in step 3 of reaction sequence 14.
Step 3: 5-Aminolevulinate <=> Porphobilinogen. Reaction R00036 (HEM2), as in step 2 of reaction sequence 4.
Step 4: Porphobilinogen <=> Hydroxymethylbilane. Reaction R00084 (TrAFT101_006083, TrAFT101_008312), as in step 3 of reaction sequence 4.
Step 5: Hydroxymethylbilane <=> Uroporphyrinogen III. Reaction R03165 (TrAFT101_003287), as in step 4 of reaction sequence 4.
Step 6: Uroporphyrinogen III <=> Precorrin 2. 2 S-Adenosyl-L-methionine + Uroporphyrinogen III <=> 2 S-Adenosyl-L-homocysteine + Precorrin 2 (R03194, EC 2.1.1.107). Catalysed by uroporphyrin-III C-methyltransferase: TrAFT101_009905 (36608355).
Step 7: Precorrin 2 <=> Sirohydrochlorin. Precorrin 2 + NAD+ <=> Sirohydrochlorin + NADH + H+ (R03947, EC 1.3.1.76). Catalysed by precorrin-2 dehydrogenase / sirohydrochlorin ferrochelatase: TrAFT101_002096 (36616175).
Step 8: Sirohydrochlorin <=> Siroheme. Siroheme + 2 H+ <=> Fe2+ + Sirohydrochlorin (R02864, EC 4.99.1.4). Catalysed by precorrin-2 dehydrogenase / sirohydrochlorin ferrochelatase: TrAFT101_002096.

[Reaction sequence 17 (genes listed for only part of it)]
Step 1: GTP <=> 2,5-Diamino-6-(5-phospho-D-ribosylamino)pyrimidin-4(3H)-one. GTP + 4 H2O <=> Formate + 2,5-Diamino-6-(5-phospho-D-ribosylamino)pyrimidin-4(3H)-one + 2 Orthophosphate (R00425, EC 3.5.4.25). Catalysed by GTP cyclohydrolase II: RIB1 (36608607).
Step 2: 2,5-Diamino-6-(5-phospho-D-ribosylamino)pyrimidin-4(3H)-one <=> 5-Amino-6-(5'-phosphoribosylamino)uracil. Reaction R03459. No gene is listed for this step.
Step 3: 5-Amino-6-(5'-phosphoribosylamino)uracil <=> 5-Amino-6-(5'-phospho-D-ribitylamino)uracil. Reaction R03458. No gene is listed for this step.
Step 4: 5-Amino-6-(5'-phospho-D-ribitylamino)uracil <=> 5-Amino-6-(1-D-ribitylamino)uracil. Reaction R07280. No gene is listed for this step.
Step 5: New starting compound: D-Ribulose 5-phosphate <=> L-3,4-Dihydroxybutan-2-one 4-phosphate. D-Ribulose 5-phosphate <=> L-3,4-Dihydroxybutan-2-one 4-phosphate + Formate (R07281, EC 4.1.99.12). Catalysed by 3,4-dihydroxy 2-butanone 4-phosphate synthase: RIB3 (36613276).
Step 6: 5-Amino-6-(1-D-ribitylamino)uracil + L-3,4-Dihydroxybutan-2-one 4-phosphate <=> 6,7-Dimethyl-8-(D-ribityl)lumazine. 5-Amino-6-(1-D-ribitylamino)uracil + L-3,4-Dihydroxybutan-2-one 4-phosphate <=> 6,7-Dimethyl-8-(D-ribityl)lumazine + 2 H2O + Orthophosphate (R04457, EC 2.5.1.78). Catalysed by 6,7-dimethyl-8-ribityllumazine synthase: TrAFT101_012038 (36617181).
Step 7: 6,7-Dimethyl-8-(D-ribityl)lumazine <=> Riboflavin. 2 6,7-Dimethyl-8-(D-ribityl)lumazine <=> Riboflavin + 5-Amino-6-(1-D-ribitylamino)uracil (R00066, EC 2.5.1.9). Catalysed by riboflavin synthase: TrAFT101_007294 (36617160).
Step 8: Riboflavin <=> FMN. ATP + Riboflavin <=> ADP + FMN (R00549, EC 2.7.1.26). Catalysed by riboflavin kinase: FMN1 (36618856).
Step 9: FMN <=> FAD. ATP + FMN <=> Diphosphate + FAD (R00161, EC 2.7.7.2). Catalysed by FAD synthetase: TrAFT101_007192 (36609429).

[Reaction sequence 18]
Step 1: L-Valine <=> 3-Methyl-2-oxobutanoic acid. Reaction R01214 (TrAFT101_008350, TrAFT101_006290, TrAFT101_007810, BAT2), as in step 5 of reaction sequence 2.
Step 2: 3-Methyl-2-oxobutanoic acid <=> 2-Dehydropantoate. 5,10-Methylenetetrahydrofolate + 3-Methyl-2-oxobutanoic acid + H2O <=> Tetrahydrofolate + 2-Dehydropantoate (R01226, EC 2.1.2.11). Catalysed by 3-methyl-2-oxobutanoate hydroxymethyltransferase: TrAFT101_001406 (36607997).
Step 3: 2-Dehydropantoate <=> (R)-Pantoate. (R)-Pantoate + NADP+ <=> 2-Dehydropantoate + NADPH + H+ (R02472, EC 1.1.1.169). Catalysed by 2-dehydropantoate 2-reductase: TrAFT101_000643 (36607583), TrAFT101_011508 (36618463).
Step 4: New starting compound: L-Aspartate <=> beta-Alanine. L-Aspartate <=> beta-Alanine + CO2 (R00489, EC 4.1.1.15). Catalysed by glutamate decarboxylase: TrAFT101_002994 (36607659), TrAFT101_004818 (36618262).
Step 5: (R)-Pantoate + beta-Alanine <=> Pantothenate. ATP + (R)-Pantoate + beta-Alanine <=> AMP + Diphosphate + Pantothenate (R02473, EC 6.3.2.1). Catalysed by pantoate--beta-alanine ligase: TrAFT101_002064 (36614741).

[Reaction sequence 19 (genes listed for only part of it)]
Step 1: Ammonia <=> L-Glutamine. ATP + L-Glutamate + Ammonia <=> ADP + Orthophosphate + L-Glutamine (R00253, EC 6.3.1.2). Catalysed by glutamine synthetase: TrAFT101_010840 (36615328), GLN1 (36617086).
Step 2: L-Glutamine <=> Carbamoyl phosphate. 2 ATP + L-Glutamine + HCO3- + H2O <=> 2 ADP + Orthophosphate + L-Glutamate + Carbamoyl phosphate (R00575, EC 6.3.5.5). Catalysed by carbamoyl-phosphate synthase large subunit: ARG4 (36609412); carbamoyl-phosphate synthase small subunit: CPA1 (36613084); carbamoyl-phosphate synthase / aspartate carbamoyltransferase: TrAFT101_001137 (36610030).
Step 3: Carbamoyl phosphate <=> L-Citrulline. Carbamoyl phosphate + L-Ornithine <=> Orthophosphate + L-Citrulline (R01398, EC 2.1.3.3). Catalysed by ornithine carbamoyltransferase: TrAFT101_001981 (36617972).
Step 4: L-Citrulline <=> N-(L-Arginino)succinate. ATP + L-Citrulline + L-Aspartate <=> AMP + Diphosphate + N-(L-Arginino)succinate (R01954, EC 6.3.4.5). Catalysed by argininosuccinate synthase: ARG1 (36609799), TrAFT101_011328 (36617458).
Step 5: N-(L-Arginino)succinate <=> L-Arginine. N-(L-Arginino)succinate <=> Fumarate + L-Arginine (R01086, EC 4.3.2.1). Catalysed by argininosuccinate lyase: TrAFT101_011600 (36609063).
Step 6: L-Arginine <=> CO2 + Ammonia. Reaction R13308. No gene is listed for this step.

[Reaction sequence 20]
Step 1: Chorismate <=> Prephenate. Reaction R01715 (TrAFT101_001183), as in step 1 of reaction sequence 11.

Name of this pathway: Biosynthesis of secondary metabolites - Trichoderma asperellum
KEGG pathway tasp01110
Class: Pathway map
